One subsystem of 24_shewanella_putrefaciens_gca_900457125 (hariszaf/metabolic_toy_model), a genome-scale metabolic model of an organism or community that the file does not name: 10 reactions and 13 genes.
The model file names no subsystems; reactions are grouped by the subsystem or pathway that their identifiers have in BiGG, VMH, KEGG or MetaCyc, so a group may be only a fragment of its pathway.

- S-Adenosyl-L-methionine + Malonyl-acyl-carrierprotein- ⇌ S-Adenosyl-homocysteine + Malonyl-acp-methyl-ester in the cytosol. rxn41452_c0 (EC 2.1.1.197), encoded by ENSB:ZTppXUgRxM4xoEU.
- Malonyl-acyl-carrierprotein- + Malonyl-acp-methyl-ester ⇌ CO2 + ACP + 3-Ketoglutaryl-ACP-methyl-ester in the cytosol. 3-oxo-glutaryl-[acp] methyl ester synthase, encoded by ENSB:lx0SC_CRUmJRgAn or ENSB:XNtGWHiHeF34pij or ENSB:UmKbaUDlUzMajLw or ENSB:NNejptpljJwK9eS or ENSB:THYNxCBIgawzu78 or ENSB:UtbEIrqAA8-VKJh or ENSB:VifAjD-5iMg91gK.
- NADPH + H+ + 3-Ketoglutaryl-ACP-methyl-ester ⇌ NADP + 3-Hydroxyglutaryl-ACP-methyl-ester in the cytosol. 3-oxo-glutaryl-[acp] methyl ester reductase (EC 1.1.1.100), encoded by ENSB:urDHha91ftXE1o9 or ENSB:tpXS77e5LMeqBaM.
- 3-Hydroxyglutaryl-ACP-methyl-ester → H2O + Enoylglutaryl-ACP-methyl-esters in the cytosol. RXN-11477 (EC 4.2.1.59), encoded by ENSB:lp7h_zTdFj4H0GO.
- NADPH + H+ + Enoylglutaryl-ACP-methyl-esters ⇌ NADP + Glutaryl-ACP-methyl-esters in the cytosol. RXN-11478 (EC 1.3.1.10), encoded by ENSB:0_yyvRdFSY0Is2u.
- Malonyl-acyl-carrierprotein- + Glutaryl-ACP-methyl-esters → CO2 + ACP + 3-Ketopimeloyl-ACP-methyl-esters in the cytosol. RXN-11479 (EC 2.3.1.41), encoded by ENSB:VifAjD-5iMg91gK or ENSB:THYNxCBIgawzu78 or ENSB:lx0SC_CRUmJRgAn or ENSB:NNejptpljJwK9eS.
- NADPH + H+ + 3-Ketopimeloyl-ACP-methyl-esters ⇌ NADP + 3-hydroxypimeloyl-ACP-methyl-esters in the cytosol. 3-oxo-pimeloyl-[acp] methyl ester reductase (EC 1.1.1.100), encoded by ENSB:urDHha91ftXE1o9 or ENSB:tpXS77e5LMeqBaM.
- 3-hydroxypimeloyl-ACP-methyl-esters → H2O + Enoylpimeloyl-ACP-methyl-esters in the cytosol. RXN-11481 (EC 4.2.1.59), encoded by ENSB:lp7h_zTdFj4H0GO.
- NADPH + H+ + Enoylpimeloyl-ACP-methyl-esters ⇌ NADP + O-[S-(6-methoxycarbonylhexanoyl)pantetheine-4'-phosphoryl]-L-serine(1-) residue in the cytosol. RXN-11482 (EC 1.3.1.10), encoded by ENSB:0_yyvRdFSY0Is2u.
- 2 S-Adenosyl-L-methionine + L-Cysteine + Dethiobiotin → L-Alanine + 2 L-Methionine + BIOT + 2 5'-Deoxyadenosine in the cytosol. biotin synthase (EC 2.8.1.6), encoded by ENSB:jO5Zw87W2x5bcca.

Subsystem: biotin biosynthesis I